Coprococcus comes ATCC 27758 (cgj-tang/MAMBO_MCMC_run): Purine and Pyrimidine Biosynthesis
Organism: Coprococcus comes ATCC 27758
21 reactions and 34 genes.
The model file names no subsystems; reactions are grouped by the subsystem or pathway that their identifiers have in BiGG, VMH, KEGG or MetaCyc, so a group may be only a fragment of its pathway.

1. adenylosuccinate synthase, EC 6.3.4.4
   L-aspartate(1-) + GTP + IMP → N6-(1,2-Dicarboxyethyl)-AMP + GDP + 2 H+ + phosphate  (cytosol)
   Genes: 470146.3.peg.2847

2. adenylsuccinate lyase, EC 4.3.2.2
   N6-(1,2-Dicarboxyethyl)-AMP ⇌ AMP + Fumarate  (cytosol)
   Genes: 470146.3.peg.3110

3. adenylosuccinate lyase, EC 4.3.2.2
   (S)-2-[5-Amino-1-(5-phospho-D-ribosyl)imidazole-4-carboxamido]succinate ⇌ 5-Amino-1-(5-Phospho-D-ribosyl)imidazole-4-carboxamide + Fumarate  (cytosol)
   Genes: 470146.3.peg.3110

4. phosphoribosylaminoimidazolecarboxamide formyltransferase, EC 2.1.2.3
   10-Formyltetrahydrofolate + 5-Amino-1-(5-Phospho-D-ribosyl)imidazole-4-carboxamide ⇌ 5-Formamido-1-(5-phospho-D-ribosyl)imidazole-4-carboxamide + 5,6,7,8-Tetrahydrofolate  (cytosol)
   Genes: 470146.3.peg.2182

5. IMP cyclohydrolase, EC 3.5.4.10
   H2O + IMP ⇌ 5-Formamido-1-(5-phospho-D-ribosyl)imidazole-4-carboxamide  (cytosol)
   Genes: 470146.3.peg.2181

6. Fumarate dependent DHORD, EC 1.3.98.1
   (S)-dihydroorotate + Fumarate → Orotate + Succinate  (cytosol)

7. aspartate carbamoyltransferase, EC 2.1.3.2
   L-aspartate(1-) + Carbamoyl phosphate → N-Carbamoyl-L-aspartate + H+ + phosphate  (cytosol)
   Genes: 470146.3.peg.2948

8. dihydroorotase, EC 3.5.2.3
   (S)-dihydroorotate + H2O ⇌ N-Carbamoyl-L-aspartate + H+  (cytosol)
   Genes: 470146.3.peg.1596

9. CTP synthase (glutamine), EC 6.3.4.2
   ATP + L-glutamine + H2O + UTP → ADP + CTP + L-glutamate(1-) + 2 H+ + phosphate  (cytosol)
   Genes: 470146.3.peg.2683

10. dihydoorotic acid dehydrogenase (quinone8), EC 1.3.5.2
   (S)-dihydroorotate + Ubiquinone-8 → Orotate + Ubiquinol-8  (cytosol)
   Genes: 0000000.0.peg.2016 and 0000000.0.peg.2017 and 0000000.0.peg.2018

11. dihydroorotic acid (menaquinone-8), EC 1.3.5.2
   (S)-dihydroorotate + Menaquinone 8 → Menaquinol 8 + Orotate  (cytosol)
   Genes: 470146.3.peg.2016 and 470146.3.peg.2017 and 470146.3.peg.2018

12. (S)-Dihydroorotateoxygen oxidoreductase, EC 1.3.3.1
   (S)-dihydroorotate + O2 → Hydrogen peroxide + Orotate  (cytosol)
   Genes: 0000000.0.peg.2016 and 0000000.0.peg.2017 and 0000000.0.peg.2018

13. glutamine phosphoribosyldiphosphate amidotransferase, EC 2.4.2.14
   L-glutamine + H2O + 5-Phospho-alpha-D-ribose 1-diphosphate → L-glutamate(1-) + Diphosphate + 5-Phospho-beta-D-ribosylamine  (cytosol)
   Genes: 470146.3.peg.1227 or 470146.3.peg.3109

14. IMP dehydrogenase, EC 1.1.1.205
   H2O + IMP + NAD+ → H+ + NADH + Xanthosine 5'-phosphate  (cytosol)
   Genes: 470146.3.peg.2976

15. GMP synthase, EC 6.3.5.2
   ATP + L-glutamine + H2O + Xanthosine 5'-phosphate → AMP + L-glutamate(1-) + GMP + 2 H+ + Diphosphate  (cytosol)
   Genes: 470146.3.peg.2489

16. guanylate kinase (GMPdATP), EC 2.7.4.8
   dATP + GMP ⇌ dADP + GDP  (cytosol)
   Genes: 0000000.0.peg.2552 or 0000000.0.peg.3025

17. orotidine-5'-phosphate decarboxylase, EC 4.1.1.23
   H+ + Orotidine 5'-phosphate → CO2 + UMP  (cytosol)
   Genes: 470146.3.peg.2015

18. phosphoribosylaminoimidazolesuccinocarboxamide synthase, EC 6.3.2.6
   5-amino-1-(5-phospho-D-ribosyl)imidazole-4-carboxylate + L-aspartate(1-) + ATP → (S)-2-[5-Amino-1-(5-phospho-D-ribosyl)imidazole-4-carboxamido]succinate + ADP + H+ + phosphate  (cytosol)
   Genes: 470146.3.peg.38 and 470146.3.peg.39

19. phosphoribosylformylglycinamidine synthase, EC 1.1.1.21
   ATP + N2-Formyl-N1-(5-phospho-D-ribosyl)glycinamide + L-glutamine + H2O → ADP + 2-(Formamido)-N1-(5-phospho-D-ribosyl)acetamidine + L-glutamate(1-) + H+ + phosphate  (cytosol)
   Genes: 470146.3.peg.2832 and 470146.3.peg.2833

20. phosphoribosylaminoimidazole synthase, EC 6.3.3.1
   ATP + 2-(Formamido)-N1-(5-phospho-D-ribosyl)acetamidine → ADP + 5-amino-1-(5-phospho-D-ribosyl)imidazole + 2 H+ + phosphate  (cytosol)
   Genes: 470146.3.peg.2025

21. yUMP synthetase, EC 4.2.1.70
   alpha-D-Ribose 5-phosphate + uracil ⇌ H2O + Pseudouridine 5-phosphate  (cytosol)
   Genes: (0000000.0.peg.1007 and 0000000.0.peg.376) or (0000000.0.peg.1359 and 0000000.0.peg.376) or (0000000.0.peg.2125 and 0000000.0.peg.376) or (0000000.0.peg.2904 and 0000000.0.peg.974 and 0000000.0.peg.979) or (0000000.0.peg.846 and 0000000.0.peg.847 and 0000000.0.peg.974 and 0000000.0.peg.979)